One subsystem of cerevisiaeMod1 (notblank/Sacaromises-B-and-C), a genome-scale metabolic model of Saccharomyces cerevisiae S288C: 17 reactions and 31 genes.
The model file names no subsystems; reactions are grouped by the subsystem or pathway that their identifiers have in BiGG, VMH, KEGG or MetaCyc, so a group may be only a fragment of its pathway.

1. Aldehyde dehydrogenase  acetylaldehyde  NAD   mitochondrial, EC 1.2.1.3, 1.2.1.5
   Acetaldehyde + H2O + NAD+ -> Acetate + 2 H+ + NADH  (mitochondria)
   Genes: ALD4

2. Enolase, EC 4.2.1.11
   D-Glycerate 2-phosphate <-> H2O + Phosphoenolpyruvate  (cytosol)
   Genes: ERR2 or ENO1 or ENO2 or ERR1 or ERR3

3. Pyruvate kinase, EC 2.7.1.40
   ADP + H+ + Phosphoenolpyruvate -> ATP + Pyruvate  (cytosol)
   Genes: CDC19 or PYK2

4. Glucose 6 phosphate isomerase, EC 5.3.1.9
   Beta D glucose 6 phosphate <-> D-Fructose 6-phosphate  (cytosol)
   Genes: PGI1

5. Phosphofructokinase, EC 2.7.1.11
   ATP + D-Fructose 6-phosphate -> ADP + D-Fructose 1,6-bisphosphate + H+  (cytosol)
   Genes: PFK1 and PFK2

6. Fructose-bisphosphate aldolase, EC 4.1.2.13
   D-Fructose 1,6-bisphosphate <-> Dihydroxyacetone phosphate + Glyceraldehyde 3-phosphate  (cytosol)
   Genes: FBA1

7. Triose-phosphate isomerase, EC 5.3.1.1
   Dihydroxyacetone phosphate <-> Glyceraldehyde 3-phosphate  (cytosol)
   Genes: TPI1

8. Glyceraldehyde-3-phosphate dehydrogenase, EC 1.2.1.12, 1.2.1.59
   Glyceraldehyde 3-phosphate + NAD+ + Phosphate <-> 3-Phospho-D-glyceroyl phosphate + H+ + NADH  (cytosol)
   Genes: TDH1 or TDH2 or TDH3

9. Diphosphoglyceromutase, EC 5.4.2.4
   3-Phospho-D-glyceroyl phosphate <-> 2 3 Disphospho D glycerate + H+  (cytosol)
   Genes: GPM1

10. Phosphoglycerate kinase, EC 2.7.2.3
   3-Phospho-D-glycerate + ATP <-> 3-Phospho-D-glyceroyl phosphate + ADP  (cytosol)
   Genes: PGK1

11. Fructose-bisphosphatase, EC 3.1.3.11
   D-Fructose 1,6-bisphosphate + H2O -> D-Fructose 6-phosphate + Phosphate  (cytosol)
   Genes: FBP1

12. Glucose-6-phosphate isomerase, EC 5.3.1.9
   D-Glucose 6-phosphate <-> D-Fructose 6-phosphate  (cytosol)
   Genes: PGI1

13. Glycogen phosphorylase
   Glycogen + Phosphate -> D-Glucose 1-phosphate  (cytosol)
   Genes: GPH1

14. Hexokinase (D-glucose:ATP), EC 2.7.1.1, 2.7.1.2
   ATP + D-Glucose -> ADP + D-Glucose 6-phosphate + H+  (cytosol)
   Genes: HXK1 or HXK2 or GLK1

15. Malate dehydrogenase  peroxisomal, EC 1.1.1.299, 1.1.1.37
   L-Malate + NAD+ <-> H+ + NADH + Oxaloacetate  (peroxisome/glyoxysome)
   Genes: MDH3

16. Pyruvate dehydrogenase, EC 1.2.1, 1.2.1.51, 1.2.4.1
   CoA + NAD+ + Pyruvate -> Acetyl-CoA + CO2 + NADH  (mitochondria)
   Genes: (PDB1 and PDA1) and LAT1 and LPD1 and PDX1

17. Phosphoglycerate mutase, EC 5.4.2.1, 5.4.2.11, 5.4.2.12
   D-Glycerate 2-phosphate <-> 3-Phospho-D-glycerate  (cytosol)
   Genes: GPM1 or GPM2 or GPM3

Genes: ALD4, GPM1, ERR2, ENO1, ENO2, ERR1, ERR3, FBA1, FBP1, PGI1, TDH1, TDH2, TDH3, GPH1, HXK1, HXK2, GLK1, MDH3, PDB1, PDA1, LAT1, LPD1, PDX1, PFK1, PFK2, PGK1, GPM2, GPM3, CDC19, PYK2, TPI1

Subsystem: Glycolysis / Gluconeogenesis